Porphyrin and chlorophyll metabolism in Slackia equolifaciens
Subsystem of 498718.3 (emmamglass/ProbioticsAndWomensHealth), a genome-scale metabolic model of Slackia equolifaciens. It holds 13 reactions and 17 genes.
The model file names no subsystems; reactions are grouped by the subsystem or pathway that their identifiers have in BiGG, VMH, KEGG or MetaCyc, so a group may be only a fragment of its pathway.
Gene identifiers with a prefix, such as csg:Cylst_2113, appear to be sequence matches in KEGG and can belong to other species.

- Cobalt-precorrin 8 <-> Cobyrinate + H+ in the cytosol. precorrin-8X methylmutase (EC 5.4.1.2, 5.4.99.60), encoded by csg:Cylst_2113.
- Precorrin 8 + 3 H+ <-> Hydrogenobyrinate in the cytosol. Precorrin 8X 11,12-methylmutase (EC 5.4.1.2, 5.4.99.61), encoded by csg:Cylst_2113.
- 4 Fe2+ + O2 + 4 H+ <-> 4 fe3 + 2 H2O in the cytosol. Ferroxidase, Iron Ii:Oxygen Oxidoreductase (EC 1.16.3.1), encoded by mph:MLP_02930.
- L-Glutamate1-semialdehyde <-> 5-Aminolevulinate in the cytosol. (S)-4-Amino-5-oxopentanoate 4,5-aminomutase (EC 5.4.3.8), encoded by nfa:NFA_14400.
- Cobalt-precorrin 5B + S-Adenosyl-L-methionine <-> Cobalt-precorrin 6 + S-Adenosyl-homocysteine + H+ in the cytosol. S-Adenosyl-L-Methionine:Cobalt-Precorrin-5B (C1)-Methyltransferase (EC 2.1.1.195), encoded by pth:PTH_0951 or fpr:FP2_02770.
- CoproporphyrinogenIII + 2 S-Adenosyl-L-methionine <-> ProtoporphyrinogenIX + 2 5'-Deoxyadenosine + 2 CO2 + 2 L-Methionine in the cytosol. Coproporphyrinogen-Iii:S-Adenosyl-L-Methionine Oxidoreductase(Decarboxylating) (EC 1.3.98.3, 1.3.99.22), encoded by shi:Shel_10300 or ibu:IB211_00160c or ccoh:SAMEA4530647_0698.
- Mg + Protoporphyrin + H2O + ATP <-> Mg-protoporphyrin IX + ADP + Phosphate + 3 H+ in the cytosol. Magnesium-protoporphyrin IX chelatase (EC 6.6.1.1), encoded by mpi:Mpet_0638 or nno:NONO_c55210.
- Dimethylbenzimidazole + Nicotinate ribonucleotide <-> alpha-Ribazole 5'-phosphate + H+ + Niacin in the cytosol. CobT (EC 2.4.2.21), encoded by bpl:BURPS1106A_1037.
- Co2+ + Sirohydrochlorin <-> Cobalt-precorrin 2 + 2 H+ in the cytosol. Anaerobic Cobalt Chelatase (EC 4.99.1.3), encoded by lgo:JCM16774_2166 or kal:KALB_1452.
- Hydroxymethylbilane <-> UroporphyrinogenIII + H2O in the cytosol. Hydroxymethylbilane hydro-lyase(cyclizing) (EC 4.2.1.75), encoded by dit:C3V38_09990.
- Protoporphyrin + Fe2+ <-> Heme + 2 H+ in the cytosol. FCLT (EC 4.99.1.1), encoded by shi:Shel_27010.
- H2O + Heme + Farnesyldiphosphate <-> hemeO + PPi + H+ in the cytosol. Heme O Biosynthesis (EC 2.5.1.-), encoded by aeq:AEQU_2229.
- Adenosyl cobyrinate diamide + 4 H2O + 4 ATP + 4 L-Glutamine <-> Adenosylcobyric acid + 4 ADP + 4 Phosphate + 4 L-Glutamate + 4 H+ in the cytosol. adenosylcobyric acid synthase (glutamine-hydrolysing) (EC 6.3.5.10), encoded by cch:Cag_1012.

Genes: csg:Cylst_2113, mph:MLP_02930, nfa:NFA_14400, pth:PTH_0951, fpr:FP2_02770, shi:Shel_10300, ibu:IB211_00160c, ccoh:SAMEA4530647_0698, mpi:Mpet_0638, nno:NONO_c55210, bpl:BURPS1106A_1037, lgo:JCM16774_2166, kal:KALB_1452, dit:C3V38_09990, shi:Shel_27010, cch:Cag_1012, aeq:AEQU_2229